One subsystem of AGORA2 Lactobacillus gasseri K7, a genome-scale metabolic model of Lactobacillus gasseri K7, version 2.01: 9 reactions and 6 genes.
Reactions are grouped by the subsystem they have in other AGORA2 strains.

1. acetyl-CoA C-acyltransferase (butanoyl-CoA) (r), EC 2.3.1.16
   Acetyl-CoA + Butanoyl-CoA <-> 3-Oxohexanoyl-CoA + CoA  (cytoplasm)
   Genes: WP_035425720.1 or LK7_RS08680 or LK7_RS08680

2. acetyl-CoA C-acyltransferase (hexanoyl-CoA) (r), EC 2.3.1.16
   Acetyl-CoA + Hexanoyl-CoA (n-C6:0CoA) <-> 3-Oxooctanoyl-CoA + CoA  (cytoplasm)
   Genes: LK7_RS08680 or WP_035425720.1

3. acetyl-CoA C-acyltransferase (octanoyl-CoA) (r), EC 2.3.1.16
   Acetyl-CoA + Octanoyl-CoA (n-C8:0CoA) <-> 3-Oxodecanoyl-CoA + CoA  (cytoplasm)
   Genes: WP_035425720.1 or LK7_RS08680

4. acetyl-CoA C-acyltransferase (decanoyl-CoA) (r), EC 2.3.1.16
   Acetyl-CoA + Decanoyl-CoA (n-C10:0CoA) <-> 3-Oxododecanoyl-CoA + CoA  (cytoplasm)
   Genes: LK7_RS08680 or WP_035425720.1

5. acetyl-CoA C-acyltransferase (dodecanoyl-CoA) (r), EC 2.3.1.16
   Acetyl-CoA + Dodecanoyl-CoA (n-C12:0CoA) <-> 3-Oxotetradecanoyl-CoA + CoA  (cytoplasm)
   Genes: WP_035425720.1 or LK7_RS08680

6. acetyl-CoA C-acyltransferase (tetradecanoyl-CoA) (r), EC 2.3.1.16
   Acetyl-CoA + Tetradecanoyl-CoA (n-C14:0CoA) <-> 3-oxopalmitoyl-CoA(4-) + CoA  (cytoplasm)
   Genes: LK7_RS08680 or WP_035425720.1

7. O-Acylcarnitine acylhydrolase
   H2O + O-Acylcarnitine <-> R total + L-Carnitine + H+  (cytoplasm)
   Genes: WP_020806715.1 or LK7_RS08555

8. Acetyl Coenzyme A Acp Transacylase, EC 2.3.1.38
   acyl carrier protein + Acetyl-CoA <-> Acetyl-ACP + CoA  (cytoplasm)

9. Palmitoyl-CoA:retinol O-acyltransferase
   O2 + Palmitoyl-CoA (n-C16:0CoA) + All-trans-Retinol -> Retinyl Palmitate + CoA + H2O  (cytoplasm)
   Genes: LK7_RS08295 or WP_003648464.1

Subsystem: Fatty acid oxidation